Gut microbiome atlas model msp_0710: Sphingolipid metabolism
Organism: [Bacteroides] sp. CAG:927 (metagenomic species pangenome msp_0710)
6 reactions.
The model file names no subsystems; reactions are grouped by the subsystem or pathway that their identifiers have in BiGG, VMH, KEGG or MetaCyc, so a group may be only a fragment of its pathway.

- H2O + LacCer -> beta D-Galactose + Glucocerebroside in the cytosol. beta-D-Galactosyl-1,4-beta-D-glucosylceramide galactohydrolase (EC 3.2.1.23), no gene assigned.
- H2O + Glucocerebroside -> D-Glucose + Ceramide in the cytosol. D-Glucosyl-N-acylsphingosine glucohydrolase (EC 3.2.1.45), no gene assigned.
- H2O + GM4 -> Neu5Ac + Cerebroside in the cytosol. Acylneuraminyl hydrolase (EC 3.2.1.18), no gene assigned.
- H2O + Sulfatide -> Sulfate + H+ + Cerebroside in the cytosol. Sulfatide sulfohydrolase (EC 3.1.6.1, 3.1.6.8), no gene assigned.
- H2O + LacCer -> Galactose + Glucocerebroside in the cytosol. beta-D-Galactosyl-1,4-beta-D-glucosylceramide galactohydrolase (EC 3.2.1.23), no gene assigned.
- H2O + Digalactosylceramide -> Galactose + Cerebroside in the cytosol. Digalactosylceramide galactohydrolase (EC 3.2.1.22), no gene assigned.